1736318.0 (lanl/friendlyNets): Fatty Acid Degradation
Organism: Pseudorhodoferax sp. Leaf274
12 reactions and 107 genes.
The model file names no subsystems; reactions are grouped by the subsystem or pathway that their identifiers have in BiGG, VMH, KEGG or MetaCyc, so a group may be only a fragment of its pathway.

- Octanoyl-CoA + FAD + H+ <=> (2E)-Octenoyl-CoA + FADH2 in the cytosol. Octanoyl-CoA:oxygen 2-oxidoreductase (EC 1.3.3.6, 1.3.99.-, 1.3.99.13), encoded by WP_056897341.1 or WP_056898367.1 or WP_056897646.1 or WP_082524505.1 or WP_056902303.1 or WP_056902992.1 or WP_056902298.1 or WP_056902694.1 or WP_056900959.1 or WP_056897928.1 or WP_056898689.1 or WP_056901666.1 or WP_056899389.1 or WP_056902278.1 or WP_056901524.1 or WP_056897363.1 or WP_056900390.1 or WP_056897932.1 or WP_056901878.1 or WP_056898969.1 or WP_056899436.1 or WP_056902340.1 or WP_056898973.1 or WP_056901344.1 or WP_082524448.1 or WP_056897286.1 or WP_056897924.1 or WP_082524508.1 or WP_056900631.1 or WP_056900819.1 or WP_056900334.1 or WP_056897775.1 or WP_056898808.1 or WP_056898497.1 or WP_056902292.1 or WP_056902851.1 or WP_056899700.1 or WP_056900092.1 or WP_056897240.1 or WP_056900539.1 or WP_056901821.1 or WP_056902288.1 or WP_056898987.1 or WP_056901822.1.
- NAD + (S)-3-Hydroxybutyryl-CoA <=> NADH + H+ + Acetoacetyl-CoA in the cytosol. (S)-3-Hydroxybutanoyl-CoA:NAD+ oxidoreductase (EC 1.1.1.211, 1.1.1.35), encoded by WP_056899228.1 or WP_200930668.1 or WP_056900952.1 or WP_056897264.1 or WP_056902379.1 or WP_056900638.1 or WP_056899698.1 or WP_056901879.1 or WP_082525063.1 or WP_056898965.1 or WP_056901446.1 or WP_056897263.1 or WP_056902379.1 or WP_056902124.1 or WP_082524992.1 or WP_056900638.1 or WP_056902294.1 or WP_056902195.1 or WP_056902857.1 or WP_056897264.1 or WP_235579098.1 or WP_056899698.1 or WP_056898495.1 or WP_056902378.1 or WP_082524658.1 or WP_235579274.1 or WP_056900646.1 or WP_056897287.1 or WP_082524639.1 or WP_056897215.1 or WP_056900952.1 or WP_056898382.1 or WP_056899702.1 or WP_056897238.1 or WP_056898804.1 or WP_056898967.1 or WP_056902276.1 or WP_056902695.1 or WP_235579358.1 or WP_056897740.1 or WP_056900673.1 or WP_056897359.1 or WP_056900663.1 or WP_056898614.1 or WP_056901879.1 or WP_056899225.1 or WP_082524871.1 or WP_056897193.1 or WP_056901940.1.
- 2 Acetyl-CoA <=> CoA + Acetoacetyl-CoA in the cytosol. Acetyl-CoA:acetyl-CoA C-acetyltransferase (EC 2.3.1.9), encoded by WP_056902042.1 or WP_056900645.1 or WP_056901860.1 or WP_056898812.1 or WP_056900655.1 or WP_056898966.1 or WP_056902297.1 or WP_056900953.1 or WP_056899699.1 or WP_056900536.1 or WP_056902042.1 or WP_056900338.1 or WP_056900645.1 or WP_056900491.1 or WP_056901860.1 or WP_056897425.1 or WP_056900655.1 or WP_056898966.1 or WP_056902297.1 or WP_056900953.1 or WP_056899699.1 or WP_056901700.1 or WP_056898130.1 or WP_082525060.1 or WP_056902273.1 or WP_056898983.1.
- FAD + H+ + Lauroyl-CoA <=> (2E)-Dodecenoyl-CoA + FADH2 in the cytosol. Lauroyl-CoA:(acceptor) 2,3-oxidoreductase (EC 1.3.3.6, 1.3.99.-, 1.3.99.13), encoded by WP_056897341.1 or WP_056898367.1 or WP_056897646.1 or WP_082524505.1 or WP_056902303.1 or WP_056902992.1 or WP_056902298.1 or WP_056902694.1 or WP_056900959.1 or WP_056897928.1 or WP_056898689.1 or WP_056901666.1 or WP_056899389.1 or WP_056902278.1 or WP_056901524.1 or WP_056897363.1 or WP_056900390.1 or WP_056897932.1 or WP_056901878.1 or WP_056898969.1 or WP_056899436.1 or WP_056902340.1 or WP_056898973.1 or WP_056901344.1 or WP_082524448.1 or WP_056897286.1 or WP_056897924.1 or WP_082524508.1 or WP_056900631.1 or WP_056900819.1 or WP_056900334.1 or WP_056897775.1 or WP_056898808.1 or WP_056898497.1 or WP_056902292.1 or WP_056902851.1 or WP_056899700.1 or WP_056900092.1 or WP_056897240.1 or WP_056900539.1 or WP_056901821.1 or WP_056902288.1 or WP_056898987.1 or WP_056901822.1.
- Decanoyl-CoA + FAD + H+ <=> FADH2 + (2E)-Decenoyl-CoA in the cytosol. Decanoyl-CoA:(acceptor) 2,3-oxidoreductase (EC 1.3.3.6, 1.3.99.-, 1.3.99.13), encoded by WP_056897341.1 or WP_056898367.1 or WP_056897646.1 or WP_082524505.1 or WP_056902303.1 or WP_056902992.1 or WP_056902298.1 or WP_056902694.1 or WP_056900959.1 or WP_056897928.1 or WP_056898689.1 or WP_056901666.1 or WP_056899389.1 or WP_056902278.1 or WP_056901524.1 or WP_056897363.1 or WP_056900390.1 or WP_056897932.1 or WP_056901878.1 or WP_056898969.1 or WP_056899436.1 or WP_056902340.1 or WP_056898973.1 or WP_056901344.1 or WP_082524448.1 or WP_056897286.1 or WP_056897924.1 or WP_082524508.1 or WP_056900631.1 or WP_056900819.1 or WP_056900334.1 or WP_056897775.1 or WP_056898808.1 or WP_056898497.1 or WP_056902292.1 or WP_056902851.1 or WP_056899700.1 or WP_056900092.1 or WP_056897240.1 or WP_056900539.1 or WP_056901821.1 or WP_056902288.1 or WP_056898987.1 or WP_056901822.1.
- Glutaryl-CoA + FAD + H+ => Crotonyl-CoA + CO2 + FADH2 in the cytosol. Glutaryl-CoA:(acceptor) 2,3-oxidoreductase (decarboxylating) (EC 1.3.99.7), encoded by WP_056897341.1 or WP_056898367.1 or WP_056897646.1 or WP_082524505.1 or WP_056902303.1 or WP_056902992.1 or WP_056902298.1 or WP_056902694.1 or WP_056900959.1 or WP_056897928.1 or WP_056898689.1 or WP_056901666.1 or WP_056899389.1 or WP_056902278.1 or WP_056901524.1 or WP_056897363.1 or WP_056900390.1 or WP_056897932.1 or WP_056901878.1 or WP_056898969.1 or WP_056899436.1 or WP_056902340.1 or WP_056898973.1 or WP_056901344.1 or WP_082524448.1 or WP_056897286.1 or WP_056897924.1 or WP_082524508.1 or WP_056900631.1 or WP_056900819.1 or WP_056900334.1 or WP_056897775.1 or WP_056898808.1 or WP_056900266.1.
- Crotonyl-CoA + FADH2 => Butyryl-CoA + FAD + H+ in the cytosol. Butanoyl-CoA:oxygen 2-oxidoreductase (EC 1.3.3.6, 1.3.8.1, 1.3.99.-), encoded by WP_056897341.1 or WP_056898367.1 or WP_056897646.1 or WP_082524505.1 or WP_056902303.1 or WP_056902992.1 or WP_056902298.1 or WP_056902694.1 or WP_056900959.1 or WP_056897928.1 or WP_056898689.1 or WP_056901666.1 or WP_056899389.1 or WP_056902278.1 or WP_056901524.1 or WP_056897363.1 or WP_056900390.1 or WP_056897932.1 or WP_056901878.1 or WP_056898969.1 or WP_056899436.1 or WP_056902340.1 or WP_056898973.1 or WP_056901344.1 or WP_082524448.1 or WP_056897286.1 or WP_056897924.1 or WP_082524508.1 or WP_056900631.1 or WP_056900819.1 or WP_056900334.1 or WP_056897775.1 or WP_056898808.1 or WP_056898496.1 or WP_056900539.1 or WP_056901821.1 or WP_056902288.1 or WP_056898987.1 or WP_056901822.1.
- (S)-3-Hydroxybutyryl-CoA <=> H2O + Crotonyl-CoA in the cytosol. (S)-3-Hydroxybutanoyl-CoA hydro-lyase (EC 4.2.1.-, 4.2.1.17, 4.2.1.55), encoded by WP_056901446.1 or WP_056897263.1 or WP_056902379.1 or WP_056902124.1 or WP_082524992.1 or WP_056900638.1 or WP_056902294.1 or WP_056902195.1 or WP_056902857.1 or WP_056897264.1 or WP_235579098.1 or WP_056899698.1 or WP_056898495.1 or WP_056902378.1 or WP_082524658.1 or WP_235579274.1 or WP_056900646.1 or WP_056897287.1 or WP_082524639.1 or WP_056897215.1 or WP_056900952.1 or WP_056898382.1 or WP_056899702.1 or WP_056897238.1 or WP_056898804.1 or WP_056898967.1 or WP_056902276.1 or WP_056902695.1 or WP_235579358.1 or WP_056897740.1 or WP_056900673.1 or WP_056897359.1 or WP_056900663.1 or WP_056898614.1 or WP_056901879.1 or WP_056899225.1 or WP_082524871.1 or WP_056897193.1 or WP_056901940.1.
- FAD + H+ + Myristoyl-CoA <=> (2E)-Tetradecenoyl-CoA + FADH2 in the cytosol. Tetradecanoyl-CoA:(acceptor) 2,3-oxidoreductase (EC 1.3.3.6, 1.3.99.-, 1.3.99.13), encoded by WP_056897341.1 or WP_056898367.1 or WP_056897646.1 or WP_082524505.1 or WP_056902303.1 or WP_056902992.1 or WP_056902298.1 or WP_056902694.1 or WP_056900959.1 or WP_056897928.1 or WP_056898689.1 or WP_056901666.1 or WP_056899389.1 or WP_056902278.1 or WP_056901524.1 or WP_056897363.1 or WP_056900390.1 or WP_056897932.1 or WP_056901878.1 or WP_056898969.1 or WP_056899436.1 or WP_056902340.1 or WP_056898973.1 or WP_056901344.1 or WP_082524448.1 or WP_056897286.1 or WP_056897924.1 or WP_082524508.1 or WP_056900631.1 or WP_056900819.1 or WP_056900334.1 or WP_056897775.1 or WP_056898808.1 or WP_056898497.1 or WP_056902292.1 or WP_056902851.1 or WP_056899700.1 or WP_056900092.1 or WP_056897240.1.
- (S)-3-Hydroxybutyryl-CoA <=> (R)-3-Hydroxybutanoyl-CoA in the cytosol. (S)-3-Hydroxybutanoyl-CoA 3-epimerase (EC 5.1.2.3), encoded by WP_056901879.1 or WP_056900952.1 or WP_056897264.1 or WP_082525063.1 or WP_056898965.1 or WP_056899698.1 or WP_056900638.1.
- FAD + H+ + Palmitoyl-CoA <=> FADH2 + (2E)-Hexadecenoyl-CoA in the cytosol. Palmitoyl-CoA:oxygen 2-oxidoreductase (EC 1.3.3.6, 1.3.8.9, 1.3.99.-), encoded by WP_056897341.1 or WP_056898367.1 or WP_056897646.1 or WP_082524505.1 or WP_056902303.1 or WP_056902992.1 or WP_056902298.1 or WP_056902694.1 or WP_056900959.1 or WP_056897928.1 or WP_056898689.1 or WP_056901666.1 or WP_056899389.1 or WP_056902278.1 or WP_056901524.1 or WP_056897363.1 or WP_056900390.1 or WP_056897932.1 or WP_056901878.1 or WP_056898969.1 or WP_056899436.1 or WP_056902340.1 or WP_056898973.1 or WP_056901344.1 or WP_082524448.1 or WP_056897286.1 or WP_056897924.1 or WP_082524508.1 or WP_056900631.1 or WP_056900819.1 or WP_056900334.1 or WP_056897775.1 or WP_056898808.1 or WP_056898497.1 or WP_056902292.1 or WP_056902851.1 or WP_056899700.1 or WP_056900092.1 or WP_056897240.1 or WP_056900539.1 or WP_056901821.1 or WP_056902288.1 or WP_056898987.1 or WP_056901822.1.
- FAD + H+ + Hexanoyl-CoA <=> (2E)-Hexenoyl-CoA + FADH2 in the cytosol. Hexanoyl-CoA:(acceptor) 2,3-oxidoreductase (EC 1.3.3.6, 1.3.8.1, 1.3.99.-), encoded by WP_056897341.1 or WP_056898367.1 or WP_056897646.1 or WP_082524505.1 or WP_056902303.1 or WP_056902992.1 or WP_056902298.1 or WP_056902694.1 or WP_056900959.1 or WP_056897928.1 or WP_056898689.1 or WP_056901666.1 or WP_056899389.1 or WP_056902278.1 or WP_056901524.1 or WP_056897363.1 or WP_056900390.1 or WP_056897932.1 or WP_056901878.1 or WP_056898969.1 or WP_056899436.1 or WP_056902340.1 or WP_056898973.1 or WP_056901344.1 or WP_082524448.1 or WP_056897286.1 or WP_056897924.1 or WP_082524508.1 or WP_056900631.1 or WP_056900819.1 or WP_056900334.1 or WP_056897775.1 or WP_056898808.1 or WP_056898497.1 or WP_056902292.1 or WP_056902851.1 or WP_056899700.1 or WP_056900092.1 or WP_056897240.1 or WP_056900539.1 or WP_056901821.1 or WP_056902288.1 or WP_056898987.1 or WP_056901822.1.